One subsystem of EMBL GEMs Nigerium massiliense SIT5, a genome-scale metabolic model of Nigerium massiliense SIT5: 110 reactions and 87 genes.
The model file names no subsystems; reactions are grouped by the subsystem or pathway that their identifiers have in BiGG, VMH, KEGG or MetaCyc, so a group may be only a fragment of its pathway.

reaction | equation | compartment | EC | gene rule | PMID
4-Hydroxy-L-threonine kinase | 4-Hydroxy-L-threonine + ATP => ADP + H+ + O-Phospho-4-hydroxy-L-threonine | cytosol | 2.7.1 | - | -
O-Phospho-4-hydroxy-L-threonine:2-oxoglutarate aminotransferase | L-Glutamate + 2-Oxo-3-hydroxy-4-phosphobutanoate <=> 2-Oxoglutarate + O-Phospho-4-hydroxy-L-threonine | cytosol | 2.6.1.52 | WP_040160641.1 | -
2-oxoglutarate decarboxylase | 2-Oxoglutarate + H+ + Thiamine diphosphate => CO2 + Succinate semialdehyde-thiamin diphosphate anion | cytosol | 4.1.1.71 | WP_040157759.1 | -
2-succinyl-6-hydroxy-2,4-cyclohexadiene 1-carboxylate synthase | Isochorismate + Succinate semialdehyde-thiamin diphosphate anion => 2-Succinyl-6-hydroxy-2,4-cyclohexadiene-1-carboxylate + Pyruvate + Thiamine diphosphate | cytosol | - | WP_040157759.1 | -
O-succinylbenzoate-CoA synthase | 2-Succinyl-6-hydroxy-2,4-cyclohexadiene-1-carboxylate => H2O + O-Succinylbenzoate | cytosol | 4.2.1.113 | WP_040157762.1 | -
O-succinylbenzoate-CoA ligase | ATP + CoA + O-Succinylbenzoate => AMP + Diphosphate + O-Succinylbenzoyl-CoA | cytosol | 6.2.1.26 | WP_082034433.1 | -
Naphthoate synthase | O-Succinylbenzoyl-CoA => CoA + 1,4-Dihydroxy-2-naphthoate | cytosol | 4.1.3.36 | WP_040157765.1 | -
1,4-dihydroxy-2-naphthoate octaprenyltransferase | 1,4-Dihydroxy-2-naphthoate + All-trans-Octaprenyl diphosphate => 2-Demethylmenaquinone 8 + CO2 + H+ + Diphosphate | cytosol | - | WP_040158223.1 | -
1-deoxy-D-xylulose 5-phosphate synthase | Glyceraldehyde 3-phosphate + H+ + Pyruvate => CO2 + 1-deoxy-D-xylulose 5-phosphate | cytosol | 2.2.1.7 | WP_040160875.1 | -
1-deoxy-D-xylulose reductoisomerase | 1-deoxy-D-xylulose 5-phosphate + H+ + NADPH => 2-C-methyl-D-erythritol 4-phosphate + NADP+ | cytosol | 1.1.1.267 | WP_040157535.1 | -
2-C-methyl-D-erythritol 4-phosphate cytidylyltransferase | 2-C-methyl-D-erythritol 4-phosphate + CTP + H+ => 4-(cytidine 5'-diphospho)-2-C-methyl-D-erythritol + Diphosphate | cytosol | 2.7.7.60 | WP_040158576.1 | -
4-(cytidine 5'-diphospho)-2-C-methyl-D-erythritol kinase | 4-(cytidine 5'-diphospho)-2-C-methyl-D-erythritol + ATP => 2-phospho-4-(cytidine 5'-diphospho)-2-C-methyl-D-erythritol + ADP + H+ | cytosol | 2.7.1.148 | WP_040158422.1 | -
2-C-methyl-D-erythritol 2,4-cyclodiphosphate synthase | 2-phospho-4-(cytidine 5'-diphospho)-2-C-methyl-D-erythritol => 2-C-methyl-D-erythritol 2,4-cyclodiphosphate + CMP | cytosol | 4.6.1.12 | WP_040158573.1 | -
2C-methyl-D-erythritol 2,4 cyclodiphosphate dehydratase | 2-C-methyl-D-erythritol 2,4-cyclodiphosphate + NADH => 1-hydroxy-2-methyl-2-(E)-butenyl 4-diphosphate + H2O + NAD+ | cytosol | - | WP_040157529.1 | -
1-hydroxy-2-methyl-2-(E)-butenyl 4-diphosphate reductase (dmpp) | H+ + 1-hydroxy-2-methyl-2-(E)-butenyl 4-diphosphate + NADH => Dimethylallyl diphosphate + H2O + NAD+ | cytosol | 1.17.1.2 | WP_040161675.1 or WP_040162088.1 | -
Dimethylallyltranstransferase | Dimethylallyl diphosphate + Isopentenyl diphosphate => Geranyl diphosphate + Diphosphate | cytosol | 2.5.1.1 | WP_040161750.1 or WP_082034464.1 | -
Geranyltranstransferase | Geranyl diphosphate + Isopentenyl diphosphate => Farnesyl diphosphate + Diphosphate | cytosol | 2.5.1.10 | WP_040158543.1 or WP_040161750.1 or WP_040162105.1 | -
Heme O synthase | Farnesyl diphosphate + H2O + Protoheme => Heme O + Diphosphate | cytosol | 2.5.1.- | - | -
Octaprenyl pyrophosphate synthase | Farnesyl diphosphate + 5 Isopentenyl diphosphate => All-trans-Octaprenyl diphosphate + 5 Diphosphate | cytosol | 2.5.1.90 | WP_040161750.1 or WP_082034537.1 | -
Isopentenyl-diphosphate D-isomerase | Isopentenyl diphosphate <=> Dimethylallyl diphosphate | cytosol | 5.3.3.2 | WP_082034549.1 | -
1-hydroxy-2-methyl-2-(E)-butenyl 4-diphosphate reductase (ipdp) | H+ + 1-hydroxy-2-methyl-2-(E)-butenyl 4-diphosphate + NADH => H2O + Isopentenyl diphosphate + NAD+ | cytosol | 1.17.1.2 | WP_040161675.1 or WP_040162088.1 | -
Pyridoxine 5'-phosphate synthase | 1-deoxy-D-xylulose 5-phosphate + NAD+ + O-Phospho-4-hydroxy-L-threonine => CO2 + H+ + 2 H2O + NADH + Pyridoxine 5'-phosphate + Phosphate | cytosol | - | - | -
Pyridoxine 5'-phosphate oxidase | O2 + Pyridoxine 5'-phosphate => Hydrogen peroxide + Pyridoxal 5'-phosphate | cytosol | 1.4.3.5 | WP_052462288.1 | -
D-alanine transaminase | D-Alanine + Pyridoxal 5'-phosphate => Pyridoxamine 5'-phosphate + Pyruvate | cytosol | - | WP_040158562.1 | -
Hypothetical enyme | H2O + Pyridoxamine 5'-phosphate => Phosphate + Pyridoxamine | cytosol | 3.1.3.74 | WP_040157497.1 or WP_040162326.1 | -
Pyridoxamine kinase | ATP + Pyridoxamine => ADP + H+ + Pyridoxamine 5'-phosphate | cytosol | 2.7.1.35 | WP_040160705.1 | -
Pyridoxamine 5'-phosphate oxidase | H2O + O2 + Pyridoxamine 5'-phosphate => Hydrogen peroxide + Ammonium + Pyridoxal 5'-phosphate | cytosol | 1.4.3.5 | WP_052462288.1 | -
Alanine transaminase | L-Alanine + Pyridoxal 5'-phosphate => Pyridoxamine 5'-phosphate + Pyruvate | cytosol | - | WP_040158562.1 | -
Pyridoxal 5-phosphate phosphatase | H2O + Pyridoxal 5'-phosphate => Phosphate + Pyridoxal | cytosol | 3.1.3.74 | WP_040157497.1 or WP_040160705.1 or WP_040162326.1 or WP_040162404.1 or WP_082034619.1 | -
Pyridoxal kinase | ATP + Pyridoxal => ADP + H+ + Pyridoxal 5'-phosphate | cytosol | 2.7.1.35 | WP_040160705.1 | -
Pyridoxine 5-phosphate phosphatase | H2O + Pyridoxine 5'-phosphate => Phosphate + Pyridoxine | cytosol | 3.1.3.74 | WP_040157497.1 or WP_040160705.1 or WP_040162326.1 or WP_040162404.1 or WP_082034619.1 | -
Pyridoxine kinase | ATP + Pyridoxine => ADP + H+ + Pyridoxine 5'-phosphate | cytosol | 2.7.1.35 | WP_040160705.1 | -
Thiazole phosphate synthesis | ATP + L-Cysteine + 1-deoxy-D-xylulose 5-phosphate + L-Tyrosine => 4-Methyl-5-(2-phosphoethyl)-thiazole + L-Alanine + AMP + CO2 + H+ + H2O + Diphosphate + 4-Hydroxy-benzyl alcohol | cytosol | - | - | -
Thiamine-phosphate diphosphorylase | 2-Methyl-4-amino-5-hydroxymethylpyrimidine diphosphate + 4-Methyl-5-(2-phosphoethyl)-thiazole + H+ => Diphosphate + Thiamin monophosphate | cytosol | 2.5.1.3 | WP_040159186.1 or WP_082034664.1 | -
Thiamine-phosphate kinase | ATP + Thiamin monophosphate => ADP + Thiamine diphosphate | cytosol | 2.7.4.16 | WP_040160974.1 | -
Acidphosphatase | 2 H2O + Thiamine diphosphate => H+ + 2 Phosphate + Thiamin | cytosol | 3.1.3.2 | - | -
4-aminobenzoate synthase | 4-amino-4-deoxychorismate => 4-Aminobenzoate + H+ + Pyruvate | cytosol | 4.1.3.38 | WP_052462481.1 | -
Dihydropteroate synthase | 4-Aminobenzoate + 6-hydroxymethyl-dihydropterin pyrophosphate => Dihydropteroate + Diphosphate | cytosol | 2.5.1.15 | WP_052462411.1 | -
Dihydrofolate synthase | ATP + Dihydropteroate + L-Glutamate => ADP + 7,8-Dihydrofolate + H+ + Phosphate | cytosol | 6.3.2.17 | WP_040161318.1 | -
Dihydrofolate reductase | 7,8-Dihydrofolate + H+ + NADPH <=> NADP+ + 5,6,7,8-Tetrahydrofolate | cytosol | 1.5.1.3 | WP_040161475.1 | -
4-amino-2-methyl-5-phosphomethylpyrimidine synthetase | 5-amino-1-(5-phospho-D-ribosyl)imidazole + H2O + NAD+ => 4-Amino-2-methyl-5-phosphomethylpyrimidine + 2 Formate + 3 H+ + NADH | cytosol | - | WP_040158325.1 | -
Phosphomethylpyrimidine kinase | 4-Amino-2-methyl-5-phosphomethylpyrimidine + ATP => 2-Methyl-4-amino-5-hydroxymethylpyrimidine diphosphate + ADP | cytosol | 2.7.4.7 | WP_040159186.1 or WP_040159191.1 | -
Biotin synthase | Dethiobiotin + 2 Sulfur <=> Biotin + Hydrogen sulfide | cytosol | 2.8.1.6 | - | -
Cobinamide adenyltransferase | ATP + Cobinamide + H+ <=> Adenosyl cobinamide + Inorganic triphosphate | cytosol | 2.5.1.17 | WP_040158355.1 | -
Cob(I)alamin adenosyltransferase | ATP + Cob(I)alamin + H+ <=> Adenosylcobalamin + Inorganic triphosphate | cytosol | 2.5.1.17 | WP_040158355.1 | -
Cobinamide adenyltransferase | ATP + Cobinamide + H2O => Adenosyl cobinamide + Phosphate + Diphosphate | cytosol | - | - | -
Cob(I)alamin adenosyltransferase | ATP + Cob(I)alamin + H2O => Adenosylcobalamin + Phosphate + Diphosphate | cytosol | 2.5.1.17 | - | -
Chorismate pyruvate lyase | Chorismate => 4-Hydroxybenzoate + Pyruvate | cytosol | 4.1.3.40 | - | -
Erythrose 4-phosphate dehydrogenase | D-Erythrose 4-phosphate + H2O + NAD+ <=> 4-Phospho-D-erythronate + 2 H+ + NADH | cytosol | 1.2.1.72 | - | -
Erythronate 4-phosphate (4per) dehydrogenase | 4-Phospho-D-erythronate + NAD+ <=> H+ + NADH + 2-Oxo-3-hydroxy-4-phosphobutanoate | cytosol | 1.1.1.290 | - | -
FAD reductase | FAD + H+ + NADH => FADH2 + NAD+ | cytosol | 1.5.1.45 | WP_040159188.1 or WP_040159212.1 | -
GDP diphosphokinase | ATP + GDP => AMP + H+ + Guanosine 3',5'-bis(diphosphate) | cytosol | 2.7.6.5 | - | -
Guanosine-3',5'-bis(diphosphate) 3'-diphosphatase | H2O + Guanosine 3',5'-bis(diphosphate) => GDP + Diphosphate | cytosol | 3.1.7.2 | WP_052462395.1 | -
Glutathione oxidoreductase | Oxidized glutathione + H+ + NADPH <=> 2 Reduced glutathione + NADP+ | cytosol | 1.8.1.7 | WP_040158637.1 | -
GTP cyclohydrolase I | GTP + H2O => 2-Amino-4-hydroxy-6-(erythro-1,2,3-trihydroxypropyl)dihydropteridine triphosphate + Formate + H+ | cytosol | 3.5.4.16 | WP_040158678.1 | -
Dihydroneopterin triphosphate pyrophosphatase | 2-Amino-4-hydroxy-6-(erythro-1,2,3-trihydroxypropyl)dihydropteridine triphosphate + H2O => Dihydroneopterin monophosphate + H+ + Diphosphate | cytosol | 3.6.1.67 | WP_040158799.1 or WP_040159567.1 or WP_040161070.1 or WP_072041936.1 | -
Dihydroneopterin monophosphate dephosphorylase | Dihydroneopterin monophosphate + H2O => Dihydroneopterin + Phosphate | cytosol | 3.6.1.- | WP_040158799.1 or WP_040159567.1 or WP_052462242.1 | -
Dihydroneopterin aldolase reversible | Dihydroneopterin <=> 6-hydroxymethyl dihydropterin + Glycolaldehyde | cytosol | 4.1.2.25 | WP_040159853.1 | -
6-hydroxymethyl-dihydropterin pyrophosphokinase | 6-hydroxymethyl dihydropterin + ATP => 6-hydroxymethyl-dihydropterin pyrophosphate + AMP + H+ | cytosol | 2.7.6.3 | WP_052462231.1 | -
GTP diphosphokinase | ATP + GTP => AMP + Guanosine 3'-diphosphate 5'-triphosphate + H+ | cytosol | 2.7.6.5 | WP_082034720.1 | -
Guanosine 3'-diphosphate 5'-triphosphate 3'-diphosphatase | Guanosine 3'-diphosphate 5'-triphosphate + H2O => GTP + Diphosphate | cytosol | 3.1.7.2 | WP_052462395.1 | -
Hydroxyethylthiazole kinase | 4-Methyl-5-(2-hydroxyethyl)-thiazole + ATP => 4-Methyl-5-(2-phosphoethyl)-thiazole + ADP + H+ | cytosol | 2.7.1.50 | WP_040159188.1 | -
Hydroxymethylpyrimidine kinase (ATP) | 4-Amino-5-hydroxymethyl-2-methylpyrimidine + ATP => 4-Amino-2-methyl-5-phosphomethylpyrimidine + ADP + H+ | cytosol | 2.7.1.49 | WP_040159186.1 or WP_040159191.1 or WP_040160705.1 | -
Isochorismate synthase | Chorismate <=> Isochorismate | cytosol | 5.4.4.2 | WP_040157756.1 | -
Isochorismatase | H2O + Isochorismate => 2,3-Dihydro-2,3-dihydroxybenzoate + Pyruvate | cytosol | 3.3.2.1 | - | -
2,3-dihydro-2,3-dihydroxybenzoate dehydrogenase | 2,3-Dihydro-2,3-dihydroxybenzoate + NAD+ <=> 2,3-Dihydroxybenzoate + H+ + NADH | cytosol | 1.3.1.28 | WP_040160834.1 | -
2,3-dihydroxybenzoate adenylate synthase | 2,3-Dihydroxybenzoate + ATP + H+ => (2,3-Dihydroxybenzoyl)adenylate + Diphosphate | cytosol | 2.7.7.58 | WP_040157637.1 | -
Enterochelin synthase | 3 (2,3-Dihydroxybenzoyl)adenylate + 3 L-seryl-AMP => 6 AMP + Enterochelin + 9 H+ | cytosol | - | WP_040161902.1 | -
2,3-dihydroxybenzoate adenylate synthase | 2,3-Dihydroxybenzoate + ATP => (2,3-Dihydroxybenzoyl)adenylate + Diphosphate | cytosol | 2.7.7.58 | WP_040157637.1 | -
Lipoyl(octanoyl) transferase | H+ + Octanoyl-ACP (n-C8:0ACP) => Acyl carrier protein + Octanoate (protein bound) | cytosol | - | WP_082034668.1 | -
Lipoate synthase | [4Fe-4S] iron-sulfur cluster + 2 S-Adenosyl-L-methionine + H+ + NAD+ + Octanoate (protein bound) => [2Fe-2S] iron-sulfur cluster + 2 5'-Deoxyadenosine + 2 Fe2+ + Lipoate (protein bound) + 2 L-Methionine + NADH | cytosol | - | WP_082034744.1 | -
Biotin synthase | [2Fe-2S] iron-sulfur cluster + S-Adenosyl-L-methionine + Dethiobiotin => [2Fe-1S] desulfurated iron-sulfur cluster + Biotin + 5'-Deoxyadenosine + H+ + L-Methionine | cytosol | - | - | -
ISC [2Fe-2S] regeneration | [2Fe-1S] desulfurated iron-sulfur cluster + IscS with bound sulfur + IscU scaffold protein => 4 H+ + IscS sulfur acceptor protein + IscU with bound [2Fe-2S] cluster | cytosol | - | WP_040160466.1 and WP_040161611.1 | -
ISC Cysteine desulfuration | L-Cysteine + IscS sulfur acceptor protein => L-Alanine + IscS with bound sulfur | cytosol | - | WP_040160466.1 | -
ISC [2Fe-2S] Synthesis II | FADH2 + 2 Fe2+ + 2 IscS with bound sulfur + IscU with bound [2Fe-2S] cluster => FAD + 6 H+ + 2 IscS sulfur acceptor protein + IscU with two bound [2Fe-2S] clusters | cytosol | - | WP_040160466.1 and WP_040161611.1 | -
ISC [4Fe-4S] Reduction | FADH2 + 2 H+ + IscU with two bound [2Fe-2S] clusters => FAD + IscU with bound [4Fe-4S] cluster | cytosol | - | WP_040161611.1 or (WP_040160466.1 and WP_040161611.1) | -
ISC [4Fe-4S] Transfer | 4 H+ + IscU with bound [4Fe-4S] cluster => [4Fe-4S] iron-sulfur cluster + IscU scaffold protein | cytosol | - | (WP_040160466.1 and WP_040161611.1) or (WP_040161611.1 and WP_040163122.1) | -
5'-deoxyadenosine nuclosidase | 5'-Deoxyadenosine + H2O => 5'-deoxyribose + Adenine | cytosol | - | - | -
Ferrochelatase | Fe2+ + Protoporphyrin => 2 H+ + Protoheme | cytosol | 4.99.1.1 | - | -
Sirohydrochlorin ferrochelatase | Fe2+ + Sirohydrochlorin => 3 H+ + Siroheme | cytosol | 4.99.1.4 | WP_040159026.1 | -
3-methyl-2-oxobutanoate hydroxymethyltransferase | 3-Methyl-2-oxobutanoate + H2O + 5,10-Methylenetetrahydrofolate => 2-Dehydropantoate + 5,6,7,8-Tetrahydrofolate | cytosol | 2.1.2.11 | - | -
2-dehydropantoate 2-reductase | 2-Dehydropantoate + H+ + NADPH => NADP+ + (R)-Pantoate | cytosol | 1.1.1.169 | WP_040161005.1 or WP_040162286.1 | -
Pantothenate synthase | Beta-Alanine + ATP + (R)-Pantoate => AMP + H+ + (R)-Pantothenate + Diphosphate | cytosol | 6.3.2.1 | WP_040160656.1 | -
Pantothenate kinase | ATP + (R)-Pantothenate => D-4'-Phosphopantothenate + ADP + H+ | cytosol | 2.7.1.33 | WP_052462129.1 | -
Phosphopantothenate-cysteine ligase | D-4'-Phosphopantothenate + CTP + L-Cysteine => N-((R)-4-Phosphopantothenoyl)-L-cysteine + CMP + H+ + Diphosphate | cytosol | 6.3.2.5 | WP_082034721.1 | -
Phosphopantothenoylcysteine decarboxylase | N-((R)-4-Phosphopantothenoyl)-L-cysteine + H+ => CO2 + Pantetheine 4'-phosphate | cytosol | 4.1.1.36 | WP_082034721.1 | -
Pantetheine-phosphate adenylyltransferase | ATP + H+ + Pantetheine 4'-phosphate => Dephospho-CoA + Diphosphate | cytosol | 2.7.7.3 | WP_040157455.1 | -
Dephospho-CoA kinase | ATP + Dephospho-CoA => ADP + CoA + H+ | cytosol | 2.7.1.24 | WP_052462620.1 | -
NAD diphosphatase | H2O + NAD+ => AMP + 2 H+ + NMN | cytosol | 3.6.1.9 | WP_040162560.1 or WP_052462448.1 | -
Nicotinamide-nucleotide adenylyltransferase | ATP + H+ + NMN => NAD+ + Diphosphate | cytosol | 2.7.7.18 | WP_082034548.1 | -
NAD kinase | ATP + NAD+ => ADP + H+ + NADP+ | cytosol | 2.7.1.23 | WP_040160270.1 | -
NAD nucleosidase | H2O + NAD+ => ADPribose + H+ + Nicotinamide | cytosol | 3.5.1.- | - | -
Nicotinamidase | H2O + Nicotinamide => Nicotinate + Ammonium | cytosol | 3.5.1.19 | WP_040160772.1 or WP_040161516.1 | -
Riboflavin kinase | ATP + Riboflavin => ADP + FMN + H+ | cytosol | 2.7.1.26 | WP_040157489.1 or WP_040162131.1 | -
FMN adenylyltransferase | ATP + FMN + H+ => FAD + Diphosphate | cytosol | 2.7.7.2 | WP_040157489.1 | -
FMN reductase | FMN + H+ + NADH => Reduced FMN + NAD+ | cytosol | 1.5.1.42 | WP_040158722.1 or WP_040159057.1 | -
FMN reductase | FMN + H+ + NADPH => Reduced FMN + NADP+ | cytosol | 1.5.1.39 | WP_040158722.1 | -
(L-seryl)adenylate synthase | ATP + H+ + L-Serine <=> Diphosphate + L-seryl-AMP | cytosol | - | WP_082034560.1 | -
Coproporphyrinogen oxidase (O2 required) | Coproporphyrinogen III + 2 H+ + O2 => 2 CO2 + 2 H2O + Protoporphyrinogen IX | cytosol | 1.3.3.3 | WP_040161209.1 | -
Protoporphyrinogen oxidase (aerobic) | 1.5 O2 + Protoporphyrinogen IX => 3 H2O + Protoporphyrin | cytosol | 1.3.3.4 | WP_040160414.1 or WP_040162080.1 | -
Glutamate-1-semialdehyde aminotransferase | L-Glutamate 1-semialdehyde <=> 5-Amino-4-oxopentanoate | cytosol | 5.4.3.8 | WP_097677341.1 | -
Porphobilinogen synthase | 2 5-Amino-4-oxopentanoate => H+ + 2 H2O + Porphobilinogen | cytosol | 4.2.1.24 | WP_040162083.1 | -
Hydroxymethylbilane synthase | H2O + 4 Porphobilinogen => Hydroxymethylbilane + 4 Ammonium | cytosol | 4.3.1.8 | - | -
Uroporphyrinogen-III synthase | Hydroxymethylbilane => H2O + Uroporphyrinogen III | cytosol | 4.2.1.75 | WP_040159026.1 | -
Uroporphyrinogen methyltransferase | 2 S-Adenosyl-L-methionine + Uroporphyrinogen III => 2 S-Adenosyl-L-homocysteine + Dihydrosirohydrochlorin + H+ | cytosol | 2.1.1.107 | WP_040159026.1 | -
Sirohydrochlorin dehydrogenase (NAD) | Dihydrosirohydrochlorin + NAD+ => H+ + NADH + Sirohydrochlorin | cytosol | 1.3.1.76 | WP_040159026.1 | -
SHCHD3 | Dihydrosirohydrochlorin + NAD+ => H+ + NADH + Sirohydrochlorin 2 | cytosol | - | WP_040159026.1 | -
Uroporphyrinogen decarboxylase (uroporphyrinogen III) | 4 H+ + Uroporphyrinogen III => 4 CO2 + Coproporphyrinogen III | cytosol | 4.1.1.37 | WP_072042067.1 | -
Glutamyl-tRNA reductase | L-Glutamyl-tRNA(Glu) + H+ + NADPH => L-Glutamate 1-semialdehyde + NADP+ + TRNA (Glu) | cytosol | 1.2.1.70 | WP_082034684.1 | -
Glutamyl-tRNA synthetase | ATP + L-Glutamate + TRNA (Glu) => AMP + L-Glutamyl-tRNA(Glu) + Diphosphate | cytosol | 6.1.1.24 | WP_040157892.1 or WP_040161030.1 | -

Subsystem: Cofactor and Prosthetic Group Biosynthesis